Propanoate metabolism in Lactobacillus iners
Subsystem of Lactobacillus iners LEAF 2053A-b (Tjmoutinho/Lactobacillus), a genome-scale metabolic model of Lactobacillus iners. It holds 5 reactions and 6 genes.
The model file names no subsystems; reactions are grouped by the subsystem or pathway that their identifiers have in BiGG, VMH, KEGG or MetaCyc, so a group may be only a fragment of its pathway.

- Pyruvate + Malonyl-CoA <-> Acetyl-CoA + Oxaloacetate in the cytosol. Malonyl-CoA:pyruvate carboxytransferase (EC 2.1.3.1), encoded by 879301_._3_._peg_._673.
- Pyruvate + D-methylmalonyl-CoA <-> Oxaloacetate + Propionyl-CoA in the cytosol. (S)-2-Methyl-3-oxopropanoyl-CoA:pyruvate carboxyltransferase (EC 2.1.3.1), encoded by 879301_._3_._peg_._673.
- Phosphate + Propionyl-CoA <-> CoA + Propionyl phosphate in the cytosol. propanoyl-CoA:phosphate propanoyltransferase (EC 2.3.1.-, 2.3.1.222, 2.3.1.8), encoded by 879301_._3_._peg_._761.
- ATP + Propionate <-> ADP + Propionyl phosphate in the cytosol. ATP:propanoate phosphotransferase (EC 2.7.2.1, 2.7.2.15), encoded by 879301_._3_._peg_._646 or 879301_._3_._peg_._772.
- NAD + 2-Hydroxybutyrate <-> NADH + H+ + 2-Oxobutyrate in the cytosol. 2-Hydroxybutyrate:NAD+ oxidoreductase (EC 1.1.1.27), encoded by 879301_._3_._peg_._289 or 879301_._3_._peg_._616.

Genes: 879301_._3_._peg_._673, 879301_._3_._peg_._761, 879301_._3_._peg_._646, 879301_._3_._peg_._772, 879301_._3_._peg_._289, 879301_._3_._peg_._616